Valine, leucine and isoleucine degradation in an organism or community that the file does not name
Subsystem of SRR9206145.asm1 (Gibbons-Lab/2021_microbiome_course_data), a genome-scale metabolic model of an organism or community that the file does not name. It holds 9 reactions and 8 genes.
The model file names no subsystems; reactions are grouped by the subsystem or pathway that their identifiers have in BiGG, VMH, KEGG or MetaCyc, so a group may be only a fragment of its pathway.

1. Methylcrotonoyl-CoA carboxylase (MCCC), EC 6.4.1.4
   3-Methylbut-2-enoyl-CoA + ATP + Bicarbonate => 3-Methylglutaconyl-CoA + ADP + H+ + Phosphate  (cytosol)
   Genes: k141_157_25 or (k141_157_23 and k141_157_25)
   KEGG R04138; MetaNetX MNXR101411

2. Methylglutaconyl-CoA hydratase (MGCH), EC 4.2.1.18
   3-Methylglutaconyl-CoA + H2O <=> Hydroxymethylglutaryl CoA  (cytosol)
   MetaNetX MNXR101513

3. 2-oxoisovalerate dehydrogenase (acylating; 4-methyl-2-oxopentaoate) (OIVD1r), EC 1.2.1.25
   4-Methyl-2-oxopentanoate + CoA + NAD+ <=> CO2 + Isovaleryl-CoA + NADH  (cytosol)
   Genes: (k141_137_39 and k141_55_29) or (k141_162_72 and k141_55_29) or (k141_55_29 and k141_55_30) or (k141_137_39 and k141_55_29 and k141_55_30) or (k141_162_72 and k141_55_29 and k141_55_30)
   Rhea 25177, 25178; KEGG R01651; MetaNetX MNXR102172

4. 2-oxoisovalerate dehydrogenase (acylating; 3-methyl-2-oxobutanoate) (OIVD2), EC 1.2.1.25
   3-Methyl-2-oxobutanoate + CoA + NAD+ => CO2 + Isobutyryl-CoA + NADH  (cytosol)
   Genes: (k141_137_39 and k141_55_29) or (k141_162_72 and k141_55_29) or (k141_55_29 and k141_55_30) or (k141_137_39 and k141_55_29 and k141_55_30) or (k141_162_72 and k141_55_29 and k141_55_30)
   Rhea 13997, 13998; KEGG R01210; MetaNetX MNXR102173

5. 2-oxoisovalerate dehydrogenase (acylating; 3-methyl-2-oxopentanoate) (OIVD3), EC 1.2.1.25
   (S)-3-Methyl-2-oxopentanoate + CoA + NAD+ => 2-Methylbutanoyl-CoA + CO2 + NADH  (cytosol)
   Genes: (k141_137_39 and k141_55_29) or (k141_162_72 and k141_55_29) or (k141_55_29 and k141_55_30) or (k141_137_39 and k141_55_29 and k141_55_30) or (k141_162_72 and k141_55_29 and k141_55_30)
   Rhea 30907, 30908; MetaNetX MNXR102174

6. 2-oxoisovalerate dehydrogenase (acylating; 3-methyl-2-oxopentanoate) (ACOADH1), EC 1.3.99.3
   2-Methylbutanoyl-CoA + FAD => Trans-2-Methylbut-2-enoyl-CoA + FADH2  (cytosol)
   Rhea 43780, 43781; MetaNetX MNXR95306

7. 2 Methylprop 2 enoyl CoA  2 Methylbut 2 enoyl CoA (ECOAH9ir), EC 4.2.1.17
   Trans-2-Methylbut-2-enoyl-CoA + H2O => (S)-3-Hydroxy-2-methylbutyryl-CoA  (cytosol)
   Genes: k141_205_22
   Rhea 31119, 31120; KEGG R04204; MetaNetX MNXR97894

8. 3 hydroxyacyl CoA dehydrogenase  2 Methylacetoacetyl CoA (HACD9), EC 1.1.1.178, 1.1.1.35
   (S)-3-Hydroxy-2-methylbutyryl-CoA + NAD+ <=> 2-Methyl-3-acetoacetyl-CoA + H+ + NADH  (cytosol)
   Genes: k141_15_218
   Rhea 13281, 13282; KEGG R04203; MetaNetX MNXR100550

9. 2-Methylacetyl-CoA thiolase (MACCOAT), EC 2.3.1.16, 2.3.1.9
   2-Methyl-3-acetoacetyl-CoA + CoA => Acetyl-CoA + Propanoyl-CoA  (cytosol)
   Rhea 30719, 30720; KEGG R00927; MetaNetX MNXR95195

Genes: k141_205_22, k141_15_218, k141_157_25, k141_157_23, k141_137_39, k141_55_29, k141_162_72, k141_55_30